One subsystem of AGORA2 Prevotella histicola JCM 15637 DNF00424, a genome-scale metabolic model of Prevotella histicola JCM 15637 DNF00424, version 2.01: 16 reactions and 13 genes.
Reactions are grouped by the subsystem they have in other AGORA2 strains.

1. L-aspartate oxidase, EC 1.4.3.16
   L-aspartate + Water + O2 → Hydrogen peroxide + Ammonium + Oxaloacetate  (cytoplasm)
   Genes: JCM15637_RS00840

2. L-aspartate oxidase, EC 1.4.3.16
   L-aspartate + Fumarate → proton + Iminoaspartate + Succinate  (cytoplasm)

3. quinolinate synthase, EC 4.1.99.-
   Dihydroxyacetone phosphate + Iminoaspartate → 2 Water + hydrogenphosphate + quinolinate(2-)  (cytoplasm)
   Genes: JCM15637_RS00835

4. Nicotinate-Nucleotide Diphosphorylase (Carboxylating), EC 2.4.2.19
   2 proton + 5-Phospho-alpha-D-ribose 1-diphosphate + quinolinate(2-) → Carbon dioxide + Nicotinate D-ribonucleotide + Diphosphate  (cytoplasm)
   Genes: JCM15637_RS00830

5. Nicotinate-Nucleotide Adenylyltransferase, EC 2.7.7.1, 2.7.7.18
   ATP + proton + Nicotinate D-ribonucleotide → Deamino-NAD+ + Diphosphate  (cytoplasm)
   Genes: JCM15637_RS11720

6. NAD synthase (nh3), EC 6.3.1.5, 6.3.5.1
   ATP + Deamino-NAD+ + Ammonium → AMP + proton + Nicotinamide adenine dinucleotide + Diphosphate  (cytoplasm)
   Genes: JCM15637_RS01045

7. NAD Synthase (Glutamine-Hydrolysing), EC 6.3.5.1
   ATP + Deamino-NAD+ + L-glutamine + Water → AMP + L-glutamate + proton + Nicotinamide adenine dinucleotide + Diphosphate  (cytoplasm)
   Genes: JCM15637_RS01045

8. Nicotinate-nucleotide dimethylbenzimidazole phosphoribosyltransferase, EC 2.4.2.21
   5,6-Dimethylbenzimidazole + Nicotinate D-ribonucleotide → N1-(5-Phospho-alpha-D-ribosyl)-5,6-dimethylbenzimidazole + proton + Nicotinate  (cytoplasm)

9. NAPRTase, EC 2.4.2.11
   proton + Nicotinate + 5-Phospho-alpha-D-ribose 1-diphosphate → Nicotinate D-ribonucleotide + Diphosphate  (cytoplasm)
   Genes: JCM15637_RS11800

10. Nicotinate D-Ribonucleotide Phosphohydrolase, EC 3.1.3.-, 3.1.3.5
   Water + Nicotinate D-ribonucleotide → Nicotinate D-ribonucleoside + hydrogenphosphate  (cytoplasm)
   Genes: JCM15637_RS07320 or JCM15637_RS07315 or JCM15637_RS05610

11. nucleotide phosphatase, EC 2.4.2.1
   proton + Nicotinate + alpha-D-Ribose 1-phosphate ⇌ Nicotinate D-ribonucleoside + hydrogenphosphate  (cytoplasm)
   Genes: JCM15637_RS02905 or JCM15637_RS11410

12. L-aspartate oxidase, EC 1.4.3.16
   L-aspartate + O2 → Hydrogen peroxide + proton + Iminoaspartate  (cytoplasm)
   Genes: JCM15637_RS00840

13. NAD Kinase, EC 2.7.1.23
   ATP + Nicotinamide adenine dinucleotide → ADP + proton + Nicotinamide adenine dinucleotide phosphate  (cytoplasm)
   Genes: JCM15637_RS04665

14. NAD kinase (dTTP), EC 2.7.1.23
   dTTP + Nicotinamide adenine dinucleotide → dTDP + proton + Nicotinamide adenine dinucleotide phosphate  (cytoplasm)
   Genes: JCM15637_RS04665

15. Purine-Nucleoside Phosphorylase, EC 2.4.2.-, 2.4.2.1
   hydrogenphosphate + N-Ribosylnicotinamide ⇌ proton + Nicotinamide + alpha-D-Ribose 1-phosphate  (cytoplasm)
   Genes: JCM15637_RS11410 or JCM15637_RS02905

16. nicotinamidase, EC 3.5.1.19
   Water + Nicotinamide → Nicotinate + Ammonium  (cytoplasm)
   Genes: JCM15637_RS10430

Genes: JCM15637_RS00840, JCM15637_RS04665, JCM15637_RS01045, JCM15637_RS11800, JCM15637_RS10430, JCM15637_RS11720, JCM15637_RS00830, JCM15637_RS02905, JCM15637_RS11410, JCM15637_RS07320, JCM15637_RS07315, JCM15637_RS05610, JCM15637_RS00835

Subsystem: NAD metabolism